Aromatic Compounds Degradation, B Ketoadipate pathway in an organism or community that the file does not name
Subsystem of universe_bacteria (cdanielmachado/carveme), a genome-scale metabolic model of an organism or community that the file does not name. It holds 23 reactions.
The model file names no subsystems; reactions are grouped by the subsystem or pathway that their identifiers have in BiGG, VMH, KEGG or MetaCyc, so a group may be only a fragment of its pathway.

- Trans 4 Hydroxycinnamate + ATP + CoA -> AMP + P coumaroyl CoA C30H38N7O18P3S1 + Diphosphate in the cytosol. 4-Coumarate:Coa Ligase (AMP-Forming) (EC 6.2.1.12), no gene assigned.
- P coumaroyl CoA C30H38N7O18P3S1 + H2O -> 4-Hydroxybenzaldehyde + Acetyl-CoA in the cytosol. Enoyl CoA hydratasealdolase, no gene assigned.
- 4-Hydroxybenzoate + H+ + NADPH + O2 -> 3,4-Dihydroxybenzoate + H2O + NADP+ in the cytosol. 4 hydroxybenzoate NADPHoxygen oxidoreductase  3 hydroxylating (EC 1.14.13.2, 1.14.13.33), no gene assigned.
- 3,4-Dihydroxybenzoate + O2 -> Cis,cis-Butadiene-1,2,4-tricarboxylate + 2 H+ in the cytosol. Protocatechuate 3 4 dioxygenase (EC 1.13.11.3), no gene assigned.
- Cis,cis-Butadiene-1,2,4-tricarboxylate + H+ -> 4-Carboxymuconolactone in the cytosol. 3 carboxy cis cis muconate cycloisomerase (EC 5.5.1.2), no gene assigned.
- 4-Carboxymuconolactone + H+ -> 5-Oxo-4,5-dihydrofuran-2-acetate + CO2 in the cytosol. 4-CARBOXYMUCONOLACTONE-DECARBOXYLASE-RXN (EC 4.1.1.44), no gene assigned.
- Mucolactone <-> 5-Oxo-4,5-dihydrofuran-2-acetate in the cytosol. Mucolactone isomerase (EC 5.3.3.4), no gene assigned.
- 5-Oxo-4,5-dihydrofuran-2-acetate + H2O -> 3-Oxoadipate + H+ in the cytosol. 3-oxoadipate enol-lactone hydrolase (EC 3.1.1.24), no gene assigned.
- 3-Oxoadipate + Succinyl-CoA -> 3-Oxoadipyl-CoA + Succinate in the cytosol. 3-oxoadipate CoA-transferase (EC 2.8.3.6), no gene assigned.
- Benzoate + H+ + NADH + O2 -> Cis-1,2-Dihydroxycyclohexa-3,5-diene-1-carboxylate + NAD+ in the cytosol. Benzoate 1,2-dioxygenase (EC 1.14.12.10), no gene assigned.
- Cis-1,2-Dihydroxycyclohexa-3,5-diene-1-carboxylate + NAD+ -> Catechol + CO2 + NADH in the cytosol. 1,2-dihydrodihydroxybenzoate dehydrogenase (EC 1.3.1.25), no gene assigned.
- Catechol + O2 -> Cis,cis-Muconate + 2 H+ in the cytosol. Catechol 1,2-dioxygenase; (EC 1.13.11.1), no gene assigned.
- Cis,cis-Muconate + H+ <-> Mucolactone in the cytosol. Muconate cycloisomerase (EC 5.5.1.1), no gene assigned.
- 3,4-Dihydroxy-trans-cinnamate + ATP + CoA -> AMP + Caffeoyl-CoA + Diphosphate in the cytosol. Feruloyl coenzyme A synthetase  AMP forming (EC 6.2.1.12), no gene assigned.
- Caffeoyl-CoA + H2O -> 3,4-dihydroxybenzaldehyde + Acetyl-CoA in the cytosol. Enoyl CoA hydratasealdolase, no gene assigned.
- 3,4-dihydroxybenzaldehyde + H2O + NAD+ -> 3,4-Dihydroxybenzoate + 2 H+ + NADH in the cytosol. Vanillin NAD oxidoreductase  34dhbald, no gene assigned.
- Coniferol + NAD+ -> Coniferyl aldehyde + H+ + NADH in the cytosol. Coniferyl alcohol dehydrogenase, no gene assigned.
- Coniferyl aldehyde + H2O + NAD+ -> Ferulate + 2 H+ + NADH in the cytosol. Coniferyl aldehyde dehydrogenase (EC 1.2.1.68), no gene assigned.
- ATP + CoA + Ferulate -> AMP + Feruloyl-CoA + Diphosphate in the cytosol. Feruloyl coenzyme A synthetase  AMP forming (EC 6.2.1.12, 6.2.1.34), no gene assigned.
- Feruloyl-CoA + H2O -> Acetyl-CoA + Vanillin in the cytosol. Enoyl coa hydratasealdolase (EC 4.1.2.41), no gene assigned.
- H2O + NAD+ + Vanillin -> 2 H+ + NADH + Vanillate in the cytosol. VanillinNAD oxidoreductase (EC 1.2.1.67), no gene assigned.
- H+ + NADH + O2 + Vanillate -> 3,4-Dihydroxybenzoate + Formaldehyde + H2O + NAD+ in the cytosol. Vanillateoxygen oxidoreductase  demethylating (EC 1.14.13.82), no gene assigned.
- 3-Dehydroshikimate -> 3,4-Dihydroxybenzoate + H2O in the cytosol. Dehydroshikimate dehydratase (EC 4.2.1.118), no gene assigned.